One subsystem of salmonella (danielhyduke/cobrapy), a genome-scale metabolic model of Salmonella enterica subsp. enterica serovar Typhimurium str. LT2: 267 reactions and 4 genes (part 1 of 2).

1. R Propane 1 2 diol transport via diffusion extracellular to periplasm
   R-Propane-1-2-diol [extracellular] <-> R-Propane-1-2-diol [periplasm]
   Genes: phoE [STM0320] or ompF [STM0999] or ompN [STM1473] or ompC [STM2267]

2. S Propane 1 2 diol transport via diffusion extracellular to periplasm
   S-Propane-1-2-diol [extracellular] <-> S-Propane-1-2-diol [periplasm]
   Genes: phoE [STM0320] or ompF [STM0999] or ompN [STM1473] or ompC [STM2267]

3. 23cAMP transport via diffusion extracellular to periplasm
   2-3-Cyclic-AMP [extracellular] <-> 2-3-Cyclic-AMP [periplasm]
   Genes: phoE [STM0320] or ompF [STM0999] or ompN [STM1473] or ompC [STM2267]

4. 23cCMP transport via diffusion extracellular to periplasm
   2-3-Cyclic-CMP [extracellular] <-> 2-3-Cyclic-CMP [periplasm]
   Genes: phoE [STM0320] or ompF [STM0999] or ompN [STM1473] or ompC [STM2267]

5. 23cGMP transport via diffusion extracellular to periplasm
   2-3-Cyclic-GMP [extracellular] <-> 2-3-Cyclic-GMP [periplasm]
   Genes: phoE [STM0320] or ompF [STM0999] or ompN [STM1473] or ompC [STM2267]

6. 23cUMP transport via diffusion extracellular to periplasm
   2-3-Cyclic-UMP [extracellular] <-> 2-3-Cyclic-UMP [periplasm]
   Genes: phoE [STM0320] or ompF [STM0999] or ompN [STM1473] or ompC [STM2267]

7. 2 3 diaminopropionate transport via diffusion
   2-3-diaminopropionate [extracellular] <-> 2-3-diaminopropionate [periplasm]
   Genes: phoE [STM0320] or ompF [STM0999] or ompN [STM1473] or ompC [STM2267]

8. meso 2 6 Diaminoheptanedioate transport via diffusion extracellular to periplasm
   meso-2-6-Diaminoheptanedioate [extracellular] <-> meso-2-6-Diaminoheptanedioate [periplasm]
   Genes: phoE [STM0320] or ompF [STM0999] or ompN [STM1473] or ompC [STM2267]

9. dihydroxyphenylacetaldehyde transport via diffusion extracellular to periplasm
   3-4-Dihydroxyphenylacetaldehyde [extracellular] <-> 3-4-Dihydroxyphenylacetaldehyde [periplasm]
   Genes: phoE [STM0320] or ompF [STM0999] or ompN [STM1473] or ompC [STM2267]

10. 3AMP transport via diffusion extracellular to periplasm
   3-AMP [extracellular] <-> 3-AMP [periplasm]
   Genes: phoE [STM0320] or ompF [STM0999] or ompN [STM1473] or ompC [STM2267]

11. 3CMP transport via diffusion extracellular to periplasm
   3-cmp [extracellular] <-> 3-cmp [periplasm]
   Genes: phoE [STM0320] or ompF [STM0999] or ompN [STM1473] or ompC [STM2267]

12. 3GMP transport via diffusion extracellular to periplasm
   3-GMP [extracellular] <-> 3-GMP [periplasm]
   Genes: phoE [STM0320] or ompN [STM1473] or ompC [STM2267] or ompF [STM0999]

13. LalaDgluMdap tripeptide transport via diffusion extracellular to periplasm
   L-alanine-D-glutamate-meso-2-6-diaminoheptanedioate [extracellular] <-> L-alanine-D-glutamate-meso-2-6-diaminoheptanedioate [periplasm]
   Genes: phoE [STM0320] or ompF [STM0999] or ompN [STM1473] or ompC [STM2267]

14. 3UMP transport via diffusion extracellular to periplasm
   3-UMP [extracellular] <-> 3-UMP [periplasm]
   Genes: phoE [STM0320] or ompF [STM0999] or ompN [STM1473] or ompC [STM2267]

15. 4 hydroxyphenylacetaldehyde transport via diffusion extracellular to periplasm
   4-Hydroxyphenylacetaldehyde [extracellular] <-> 4-Hydroxyphenylacetaldehyde [periplasm]
   Genes: phoE [STM0320] or ompF [STM0999] or ompN [STM1473] or ompC [STM2267]

16. LalaDgluMdapDala pentapeptide transport via diffusion extracellular to periplasm
   L-alanine-D-glutamate-meso-2-6-diaminoheptanedioate-D-alanine [extracellular] <-> L-alanine-D-glutamate-meso-2-6-diaminoheptanedioate-D-alanine [periplasm]
   Genes: phoE [STM0320] or ompF [STM0999] or ompN [STM1473] or ompC [STM2267]

17. 5 Dehydro D gluconate transport via diffusion extracellular to periplasm
   5-Dehydro-D-gluconate [extracellular] <-> 5-Dehydro-D-gluconate [periplasm]
   Genes: phoE [STM0320] or ompN [STM1473] or ompF [STM0999] or ompC [STM2267]

18. 4 aminobutyrate transport via diffusion extracellular to periplasm
   4-Aminobutanoate [extracellular] <-> 4-Aminobutanoate [periplasm]
   Genes: phoE [STM0320] or ompF [STM0999] or ompN [STM1473] or ompC [STM2267]

19. acetoacetate transport via diffusion extracellular to periplasm
   Acetoacetate [extracellular] <-> Acetoacetate [periplasm]
   Genes: phoE [STM0320] or ompF [STM0999] or ompN [STM1473] or ompC [STM2267]

20. acetaldehyde transport via diffusion extracellular to periplasm
   Acetaldehyde [extracellular] <-> Acetaldehyde [periplasm]
   Genes: phoE [STM0320] or ompF [STM0999] or ompN [STM1473] or ompC [STM2267]

21. N acetyl D galactosamine 1 phosphate transport via diffusion extracellular to periplasm
   N-Acetyl-D-galactosamine-1-phosphate [extracellular] <-> N-Acetyl-D-galactosamine-1-phosphate [periplasm]
   Genes: phoE [STM0320] or ompF [STM0999] or ompN [STM1473] or ompC [STM2267]

22. N acetyl D galactosamine transport via diffusion extracellular to periplasm
   N-Acetyl-D-galactosamine [extracellular] <-> N-Acetyl-D-galactosamine [periplasm]
   Genes: phoE [STM0320] or ompF [STM0999] or ompN [STM1473] or ompC [STM2267]

23. N acetyl D glucosamine 1 phosphate transport via diffusion extracellular to periplasm
   N-Acetyl-D-glucosamine-1-phosphate [extracellular] <-> N-Acetyl-D-glucosamine-1-phosphate [periplasm]
   Genes: phoE [STM0320] or ompF [STM0999] or ompN [STM1473] or ompC [STM2267]

24. N Acetyl D glucosamine transport via diffusion extracellular to periplasm
   N-Acetyl-D-glucosamine [extracellular] <-> N-Acetyl-D-glucosamine [periplasm]
   Genes: phoE [STM0320] or ompF [STM0999] or ompN [STM1473] or ompC [STM2267]

25. N acetyl D mannosamine transport via diffusion extracellular to periplasm
   N-Acetyl-D-mannosamine [extracellular] <-> N-Acetyl-D-mannosamine [periplasm]
   Genes: ompC [STM2267] or phoE [STM0320] or ompF [STM0999] or ompN [STM1473]

26. N acetylmuramate transport via diffusion extracellular to periplasm
   N-Acetylmuramate [extracellular] -> N-Acetylmuramate [periplasm]
   Genes: phoE [STM0320] or ompF [STM0999] or ompN [STM1473] or ompC [STM2267]

27. O Acetyl L serine transport via diffusion extracellular to periplasm
   O-Acetyl-L-serine [extracellular] <-> O-Acetyl-L-serine [periplasm]
   Genes: phoE [STM0320] or ompF [STM0999] or ompN [STM1473] or ompC [STM2267]

28. Acetate transport via diffusion extracellular to periplasm
   Acetate [extracellular] <-> Acetate [periplasm]
   Genes: phoE [STM0320] or ompF [STM0999] or ompN [STM1473] or ompC [STM2267]

29. adenine transport via diffusion extracellular to periplasm
   Adenine [extracellular] <-> Adenine [periplasm]
   Genes: phoE [STM0320] or ompF [STM0999] or ompN [STM1473] or ompC [STM2267]

30. agmatine transport via diffusion extracellular to periplasm
   Agmatine [extracellular] <-> Agmatine [periplasm]
   Genes: phoE [STM0320] or ompF [STM0999] or ompN [STM1473] or ompC [STM2267]

31. alpha ketoglutarate transport via diffusion extracellular to periplasm
   2-Oxoglutarate [extracellular] <-> 2-Oxoglutarate [periplasm]
   Genes: phoE [STM0320] or ompF [STM0999] or ompN [STM1473] or ompC [STM2267]

32. D alanyl D alanine DalaDala transport via diffusion extracellular to periplasm
   D-Alanyl-D-alanine [extracellular] <-> D-Alanyl-D-alanine [periplasm]
   Genes: phoE [STM0320] or ompF [STM0999] or ompN [STM1473] or ompC [STM2267]

33. L alanine transport via diffusion extracellular to periplasm
   L-Alanine [extracellular] <-> L-Alanine [periplasm]
   Genes: phoE [STM0320] or ompF [STM0999] or ompN [STM1473] or ompC [STM2267]

34. allantoin transport via diffusion extracellular to periplasm
   Allantoin [extracellular] <-> Allantoin [periplasm]
   Genes: phoE [STM0320] or ompF [STM0999] or ompN [STM1473] or ompC [STM2267]

35. Allose transport via diffusion extracellular to periplasm
   D-Allose [extracellular] <-> D-Allose [periplasm]
   Genes: phoE [STM0320] or ompF [STM0999] or ompN [STM1473] or ompC [STM2267]

36. AMP transport via diffusion extracellular to periplasm
   AMP [extracellular] <-> AMP [periplasm]
   Genes: ompF [STM0999] or ompN [STM1473] or ompC [STM2267] or phoE [STM0320]

37. GlcNAc anhMurNAc transport via diffusion extracellular to periplasm
   N-Acetyl-D-glucosamine-anhydrous-N-Acetylmuramic-acid [extracellular] <-> N-Acetyl-D-glucosamine-anhydrous-N-Acetylmuramic-acid [periplasm]
   Genes: phoE [STM0320] or ompF [STM0999] or ompN [STM1473] or ompC [STM2267]

38. L arabinose transport via diffusion extracellular to periplasm
   L-Arabinose [extracellular] <-> L-Arabinose [periplasm]
   Genes: phoE [STM0320] or ompF [STM0999] or ompN [STM1473] or ompC [STM2267]

39. L arginine transport via diffusion extracellular to periplasm
   L-Arginine [extracellular] <-> L-Arginine [periplasm]
   Genes: phoE [STM0320] or ompF [STM0999] or ompN [STM1473] or ompC [STM2267]

40. L ascorbate transport via diffusion extracellular to periplasm
   L-Ascorbate [extracellular] <-> L-Ascorbate [periplasm]
   Genes: phoE [STM0320] or ompF [STM0999] or ompN [STM1473] or ompC [STM2267]

41. L asparagine transport via diffusion extracellular to periplasm
   L-Asparagine [extracellular] <-> L-Asparagine [periplasm]
   Genes: phoE [STM0320] or ompF [STM0999] or ompN [STM1473] or ompC [STM2267]

42. arsenite transport via diffusion extracellular to periplasm
   arsenite [extracellular] <-> arsenite [periplasm]
   Genes: phoE [STM0320] or ompF [STM0999] or ompN [STM1473] or ompC [STM2267]

43. L aspartate transport via diffusion extracellular to periplasm
   L-Aspartate [extracellular] <-> L-Aspartate [periplasm]
   Genes: phoE [STM0320] or ompF [STM0999] or ompN [STM1473] or ompC [STM2267]

44. beta alanine transport via diffusion extracellular to periplasm
   beta-Alanine [extracellular] <-> beta-Alanine [periplasm]
   Genes: phoE [STM0320] or ompF [STM0999] or ompN [STM1473] or ompC [STM2267]

45. butanesulfonate transport via diffusion extracellular to periplasm
   butanesulfonate [extracellular] <-> butanesulfonate [periplasm]
   Genes: phoE [STM0320] or ompF [STM0999] or ompN [STM1473] or ompC [STM2267]

46. Butyrate transport via diffusion extracellular to periplasm
   Butyrate-n-C40 [extracellular] <-> Butyrate-n-C40 [periplasm]
   Genes: phoE [STM0320] or ompF [STM0999] or ompN [STM1473] or ompC [STM2267]

47. calcium Ca2 transport via diffusion extracellular to periplasm, EC 3.6.3.8
   Calcium [extracellular] <-> Calcium [periplasm]
   Genes: phoE [STM0320] or ompF [STM0999] or ompN [STM1473] or ompC [STM2267]

48. cadmium Cd2 transport via diffusion extracellular to periplasm
   Cadmium [extracellular] <-> Cadmium [periplasm]
   Genes: phoE [STM0320] or ompF [STM0999] or ompN [STM1473] or ompC [STM2267]

49. L Cysteinylglycine transport via diffusion extracellular to periplasm
   Cys-Gly [extracellular] <-> Cys-Gly [periplasm]
   Genes: phoE [STM0320] or ompF [STM0999] or ompN [STM1473] or ompC [STM2267]

50. choline transport via diffusion extracellular to periplasm
   Choline [extracellular] <-> Choline [periplasm]
   Genes: phoE [STM0320] or ompF [STM0999] or ompN [STM1473] or ompC [STM2267]

51. citrate transport via diffusion extracellular to periplasm
   Citrate [extracellular] <-> Citrate [periplasm]
   Genes: phoE [STM0320] or ompF [STM0999] or ompN [STM1473] or ompC [STM2267]

52. citrate transport via diffusion extracellular to periplasm
   Isocitrate [extracellular] <-> Isocitrate [periplasm]
   Genes: phoE [STM0320] or ompF [STM0999] or ompN [STM1473] or ompC [STM2267]

53. cisaconitat transport via diffusion extracellular to periplasm
   cis-Aconitate [extracellular] <-> cis-Aconitate [periplasm]
   Genes: phoE [STM0320] or ompF [STM0999] or ompN [STM1473] or ompC [STM2267]

54. chloride Cl 1 transport via diffusion extracellular to periplasm
   Chloride [extracellular] <-> Chloride [periplasm]
   Genes: phoE [STM0320] or ompF [STM0999] or ompN [STM1473] or ompC [STM2267]

55. CMP transport via diffusion extracellular to periplasm
   CMP [extracellular] <-> CMP [periplasm]
   Genes: phoE [STM0320] or ompF [STM0999] or ompN [STM1473] or ompC [STM2267]

56. CO2 transport via diffusion extracellular to periplasm
   CO2 [extracellular] <-> CO2 [periplasm]
   Genes: phoE [STM0320] or ompF [STM0999] or ompN [STM1473] or ompC [STM2267]

57. cobalt Co2 transport via diffusion extracellular to periplasm
   Co2 [extracellular] <-> Co2 [periplasm]
   Genes: phoE [STM0320] or ompF [STM0999] or ompN [STM1473] or ompC [STM2267]

58. L carnitine transport via diffusion extracellular to periplasm
   L-Carnitine [extracellular] <-> L-Carnitine [periplasm]
   Genes: phoE [STM0320] or ompF [STM0999] or ompN [STM1473] or ompC [STM2267]

59. cytosine transport via diffusion extracellular to periplasm
   Cytosine [extracellular] <-> Cytosine [periplasm]
   Genes: phoE [STM0320] or ompF [STM0999] or ompN [STM1473] or ompC [STM2267]

60. copper Cu2 transport via diffusion extracellular to periplasm
   Cu2 [extracellular] <-> Cu2 [periplasm]
   Genes: ompC [STM2267] or phoE [STM0320] or ompF [STM0999] or ompN [STM1473]

61. copper Cu1 transport via diffusion extracellular to periplasm
   Cu [extracellular] <-> Cu [periplasm]
   Genes: phoE [STM0320] or ompF [STM0999] or ompN [STM1473] or ompC [STM2267]

62. Cyanide transport via diffusion extracellular to periplasm
   Hydrogen-cyanide [extracellular] <-> Hydrogen-cyanide [periplasm]
   Genes: phoE [STM0320] or ompF [STM0999] or ompN [STM1473] or ompC [STM2267]

63. Cyanate transport via diffusion extracellular to periplasm
   Cyanate [extracellular] <-> Cyanate [periplasm]
   Genes: phoE [STM0320] or ompF [STM0999] or ompN [STM1473] or ompC [STM2267]

64. D cysteine transport via diffusion extracellular to periplasm
   D-Cysteine [extracellular] <-> D-Cysteine [periplasm]
   Genes: phoE [STM0320] or ompF [STM0999] or ompN [STM1473] or ompC [STM2267]

65. L cysteine transport via diffusion extracellular to periplasm
   L-Cysteine [extracellular] <-> L-Cysteine [periplasm]
   Genes: phoE [STM0320] or ompF [STM0999] or ompN [STM1473] or ompC [STM2267]

66. L cystine transport via diffusion extracellular to periplasm
   L-Cystine [extracellular] <-> L-Cystine [periplasm]
   Genes: phoE [STM0320] or ompF [STM0999] or ompN [STM1473] or ompC [STM2267]

67. cytidine transport via diffusion extracellular to periplasm
   Cytidine [extracellular] <-> Cytidine [periplasm]
   Genes: phoE [STM0320] or ompF [STM0999] or ompN [STM1473] or ompC [STM2267]

68. D Alanine transport via diffusion extracellular to periplasm
   D-Alanine [extracellular] <-> D-Alanine [periplasm]
   Genes: phoE [STM0320] or ompF [STM0999] or ompN [STM1473] or ompC [STM2267]

69. dAMP transport via diffusion extracellular to periplasm
   dAMP [extracellular] <-> dAMP [periplasm]
   Genes: phoE [STM0320] or ompF [STM0999] or ompN [STM1473] or ompC [STM2267]

70. 1 5 Diaminopentane transport via diffusion extracellular to periplasm
   1-5-Diaminopentane [extracellular] <-> 1-5-Diaminopentane [periplasm]
   Genes: phoE [STM0320] or ompF [STM0999] or ompN [STM1473] or ompC [STM2267]

71. Decanoate transport via diffusion extracellular to periplasm
   Decanoate-n-C100 [extracellular] <-> Decanoate-n-C100 [periplasm]
   Genes: phoE [STM0320] or ompF [STM0999] or ompN [STM1473] or ompC [STM2267]

72. dCMP transport via diffusion extracellular to periplasm
   dCMP [extracellular] <-> dCMP [periplasm]
   Genes: phoE [STM0320] or ompF [STM0999] or ompN [STM1473] or ompC [STM2267]

73. 2 dehydro 3 deoxy D gluconate transport via diffusion extracellular to periplasm
   2-Dehydro-3-deoxy-D-gluconate [extracellular] <-> 2-Dehydro-3-deoxy-D-gluconate [periplasm]
   Genes: phoE [STM0320] or ompF [STM0999] or ompN [STM1473] or ompC [STM2267]

74. dGMP transport via diffusion extracellular to periplasm
   dGMP [extracellular] <-> dGMP [periplasm]
   Genes: phoE [STM0320] or ompF [STM0999] or ompN [STM1473] or ompC [STM2267]

75. deoxyguanosine transport via diffusion extracellular to periplasm
   Deoxyguanosine [extracellular] <-> Deoxyguanosine [periplasm]
   Genes: phoE [STM0320] or ompF [STM0999] or ompN [STM1473] or ompC [STM2267]

76. Dihydroxyacetone transport via diffusion extracellular to periplasm
   Dihydroxyacetone [extracellular] <-> Dihydroxyacetone [periplasm]
   Genes: phoE [STM0320] or ompF [STM0999] or ompN [STM1473] or ompC [STM2267]

77. dIMP transport via diffusion extracellular to periplasm
   dIMP [extracellular] <-> dIMP [periplasm]
   Genes: phoE [STM0320] or ompF [STM0999] or ompN [STM1473] or ompC [STM2267]

78. deoxyinosine transport via diffusion extracellular to periplasm
   Deoxyinosine [extracellular] <-> Deoxyinosine [periplasm]
   Genes: phoE [STM0320] or ompF [STM0999] or ompN [STM1473] or ompC [STM2267]

79. Dimethyl sulfoxide transport via diffusion extracellular to periplasm
   Dimethyl-sulfoxide [extracellular] <-> Dimethyl-sulfoxide [periplasm]
   Genes: phoE [STM0320] or ompF [STM0999] or ompN [STM1473] or ompC [STM2267]

80. Dimethyl sulfide transport via diffusion extracellular to periplasm
   Dimethyl-sulfide [extracellular] <-> Dimethyl-sulfide [periplasm]
   Genes: phoE [STM0320] or ompF [STM0999] or ompN [STM1473] or ompC [STM2267]

81. dopamine transport via diffusion extracellular to periplasm
   Dopamine [extracellular] <-> Dopamine [periplasm]
   Genes: phoE [STM0320] or ompF [STM0999] or ompN [STM1473] or ompC [STM2267]

82. D serine transport via diffusion extracellular to periplasm
   D-Serine [extracellular] <-> D-Serine [periplasm]
   Genes: phoE [STM0320] or ompF [STM0999] or ompN [STM1473] or ompC [STM2267]

83. dTMP transport via diffusion extracellular to periplasm
   dTMP [extracellular] <-> dTMP [periplasm]
   Genes: phoE [STM0320] or ompF [STM0999] or ompN [STM1473] or ompC [STM2267]

84. dUMP transport via diffusion extracellular to periplasm
   dUMP [extracellular] <-> dUMP [periplasm]
   Genes: phoE [STM0320] or ompF [STM0999] or ompN [STM1473] or ompC [STM2267]

85. D lactate transport via diffusion extracellular to periplasm
   D-Lactate [extracellular] <-> D-Lactate [periplasm]
   Genes: phoE [STM0320] or ompF [STM0999] or ompN [STM1473] or ompC [STM2267]

86. ethanolamine transport via diffusion extracellular
   Ethanolamine [extracellular] <-> Ethanolamine [periplasm]
   Genes: phoE [STM0320] or ompF [STM0999] or ompN [STM1473] or ompC [STM2267]

87. ethanesulfonate transport via diffusion extracellular to periplasm
   ethanesulfonate [extracellular] <-> ethanesulfonate [periplasm]
   Genes: phoE [STM0320] or ompF [STM0999] or ompN [STM1473] or ompC [STM2267]

88. ethanol transport via diffusion extracellular to periplasm
   Ethanol [extracellular] <-> Ethanol [periplasm]
   Genes: phoE [STM0320] or ompF [STM0999] or ompN [STM1473] or ompC [STM2267]

89. fructose 6 phosphate transport via diffusion extracellular to periplasm
   D-Fructose-6-phosphate [extracellular] <-> D-Fructose-6-phosphate [periplasm]
   Genes: phoE [STM0320] or ompF [STM0999] or ompN [STM1473] or ompC [STM2267]

90. formaldehyde transport via diffusion extracellular to periplasm
   Formaldehyde [extracellular] <-> Formaldehyde [periplasm]
   Genes: phoE [STM0320] or ompF [STM0999] or ompN [STM1473] or ompC [STM2267]

91. iron II transport via diffusion extracellular to periplasm
   Fe2 [extracellular] <-> Fe2 [periplasm]
   Genes: phoE [STM0320] or ompF [STM0999] or ompN [STM1473] or ompC [STM2267]

92. iron III transport via diffusion extracellular to periplasm
   Fe3 [extracellular] <-> Fe3 [periplasm]
   Genes: phoE [STM0320] or ompF [STM0999] or ompN [STM1473] or ompC [STM2267]

93. formate transport via diffusion extracellular to periplasm
   Formate [extracellular] <-> Formate [periplasm]
   Genes: phoE [STM0320] or ompF [STM0999] or ompN [STM1473] or ompC [STM2267]

94. fructoselysine transporter via diffusion extracellular
   fructoselysine [extracellular] <-> fructoselysine [periplasm]
   Genes: phoE [STM0320] or ompF [STM0999] or ompN [STM1473] or ompC [STM2267]

95. D fructuronate transport via diffusion extracellular
   D-Fructuronate [extracellular] <-> D-Fructuronate [periplasm]
   Genes: phoE [STM0320] or ompF [STM0999] or ompN [STM1473] or ompC [STM2267]

96. D fructose transport via diffusion extracellular to periplasm
   D-Fructose [extracellular] <-> D-Fructose [periplasm]
   Genes: phoE [STM0320] or ompF [STM0999] or ompN [STM1473] or ompC [STM2267]

97. L fucose transport via diffusion extracellular to periplasm
   L-Fucose [extracellular] <-> L-Fucose [periplasm]
   Genes: phoE [STM0320] or ompF [STM0999] or ompN [STM1473] or ompC [STM2267]

98. Fumarate transport via diffusion extracellular to periplasm
   Fumarate [extracellular] <-> Fumarate [periplasm]
   Genes: phoE [STM0320] or ompF [STM0999] or ompN [STM1473] or ompC [STM2267]

99. D glucose 1 phosphate transport via diffusion
   D-Glucose-1-phosphate [extracellular] <-> D-Glucose-1-phosphate [periplasm]
   Genes: phoE [STM0320] or ompF [STM0999] or ompN [STM1473] or ompC [STM2267]

100. glycero 3 phosphocholine transport via diffusion extracellular to periplasm
   sn-Glycero-3-phosphocholine [extracellular] <-> sn-Glycero-3-phosphocholine [periplasm]
   Genes: phoE [STM0320] or ompF [STM0999] or ompN [STM1473] or ompC [STM2267]

101. glycero 3 phosphoethanolamine transport via diffusion extracellular to periplasm
   sn-Glycero-3-phosphoethanolamine [extracellular] <-> sn-Glycero-3-phosphoethanolamine [periplasm]
   Genes: phoE [STM0320] or ompF [STM0999] or ompN [STM1473] or ompC [STM2267]

102. glycerophoglycerol transport via diffusion extracellular to periplasm
   Glycerophosphoglycerol [extracellular] <-> Glycerophosphoglycerol [periplasm]
   Genes: phoE [STM0320] or ompF [STM0999] or ompN [STM1473] or ompC [STM2267]

103. glycero 3 phospho 1 inositol transport via diffusion extracellular to periplasm
   sn-Glycero-3-phospho-1-inositol [extracellular] <-> sn-Glycero-3-phospho-1-inositol [periplasm]
   Genes: phoE [STM0320] or ompF [STM0999] or ompN [STM1473] or ompC [STM2267]

104. glycerophosphserine transport via diffusion extracellular to periplasm
   Glycerophosphoserine [extracellular] <-> Glycerophosphoserine [periplasm]
   Genes: phoE [STM0320] or ompF [STM0999] or ompN [STM1473] or ompC [STM2267]

105. glucose 6 phosphate transport via diffusion extracellular to periplasm
   D-Glucose-6-phosphate [extracellular] <-> D-Glucose-6-phosphate [periplasm]
   Genes: phoE [STM0320] or ompF [STM0999] or ompN [STM1473] or ompC [STM2267]

106. D galactose 1 phosphate transport via diffusion extracellular to periplasm
   alpha-D-Galactose-1-phosphate [extracellular] <-> alpha-D-Galactose-1-phosphate [periplasm]
   Genes: phoE [STM0320] or ompF [STM0999] or ompN [STM1473] or ompC [STM2267]

107. beta D galactose transport via diffusion extracellular to periplasm
   beta-D-Galactose [extracellular] <-> beta-D-Galactose [periplasm]
   Genes: phoE [STM0320] or ompF [STM0999] or ompN [STM1473] or ompC [STM2267]

108. L galactonate transport via diffusion extracellular to periplasm
   L-Galactonate [extracellular] <-> L-Galactonate [periplasm]
   Genes: ompC [STM2267] or ompN [STM1473] or ompF [STM0999] or phoE [STM0320]

109. D galactonate transport via diffusion extracellular to periplasm
   D-Galactonate [extracellular] <-> D-Galactonate [periplasm]
   Genes: phoE [STM0320] or ompF [STM0999] or ompN [STM1473] or ompC [STM2267]

110. D galactarte transport via diffusion extracellular to periplasm
   D-Galactarate [extracellular] <-> D-Galactarate [periplasm]
   Genes: phoE [STM0320] or ompF [STM0999] or ompN [STM1473] or ompC [STM2267]

111. Galactitol transport via diffusion extracellular to periplasm
   Galactitol [extracellular] <-> Galactitol [periplasm]
   Genes: phoE [STM0320] or ompF [STM0999] or ompN [STM1473] or ompC [STM2267]

112. D galacturonate transport via diffusion extracellular to periplasm
   D-Galacturonate [extracellular] <-> D-Galacturonate [periplasm]
   Genes: phoE [STM0320] or ompF [STM0999] or ompN [STM1473] or ompC [STM2267]

113. D galactose transport via diffusion extracellular to periplasm
   D-Galactose [extracellular] <-> D-Galactose [periplasm]
   Genes: phoE [STM0320] or ompF [STM0999] or ompN [STM1473] or ompC [STM2267]

114. D glucosamine 6 phosphate transport via diffusion extracellular to periplasm
   D-Glucosamine-6-phosphate [extracellular] <-> D-Glucosamine-6-phosphate [periplasm]
   Genes: phoE [STM0320] or ompF [STM0999] or ompN [STM1473] or ompC [STM2267]

115. D glucosamine transport via diffusion extracellular to periplasm
   D-Glucosamine [extracellular] <-> D-Glucosamine [periplasm]
   Genes: phoE [STM0320] or ompF [STM0999] or ompN [STM1473] or ompC [STM2267]

116. gamma butyrobetaine transport via diffusion extracellular to periplasm
   gamma-butyrobetaine [extracellular] <-> gamma-butyrobetaine [periplasm]
   Genes: phoE [STM0320] or ompF [STM0999] or ompN [STM1473] or ompC [STM2267]

117. GDP transport via diffusion extracellular to periplasm
   GDP [extracellular] <-> GDP [periplasm]
   Genes: phoE [STM0320] or ompN [STM1473] or ompC [STM2267] or ompF [STM0999]

118. D gluconate transport via diffusion extracellular to periplasm
   D-Gluconate [extracellular] <-> D-Gluconate [periplasm]
   Genes: phoE [STM0320] or ompF [STM0999] or ompN [STM1473] or ompC [STM2267]

119. D glucarate transport via diffusion extracellular to periplasm
   D-Glucarate [extracellular] <-> D-Glucarate [periplasm]
   Genes: phoE [STM0320] or ompF [STM0999] or ompN [STM1473] or ompC [STM2267]

120. D glucuronate 1 phosphate transport via diffusion extracellular to periplasm
   D-Glucuronate-1-phosphate [extracellular] <-> D-Glucuronate-1-phosphate [periplasm]
   Genes: phoE [STM0320] or ompF [STM0999] or ompN [STM1473] or ompC [STM2267]

121. D glucuronat transport via diffusion extracellular to periplasm
   D-Glucuronate [extracellular] <-> D-Glucuronate [periplasm]
   Genes: phoE [STM0320] or ompF [STM0999] or ompN [STM1473] or ompC [STM2267]

122. glucose transport via diffusion extracellular to periplasm
   D-Glucose [extracellular] <-> D-Glucose [periplasm]
   Genes: phoE [STM0320] or ompF [STM0999] or ompN [STM1473] or ompC [STM2267]

123. L glutamine transport via diffusion extracellular to periplasm
   L-Glutamine [extracellular] <-> L-Glutamine [periplasm]
   Genes: ompF [STM0999] or ompN [STM1473] or ompC [STM2267] or phoE [STM0320]

124. L glutamate transport via diffusion extracellular to periplasm
   L-Glutamate [extracellular] <-> L-Glutamate [periplasm]
   Genes: phoE [STM0320] or ompF [STM0999] or ompN [STM1473] or ompC [STM2267]

125. Glyceraldehyde transport via diffusion extracellular to periplasm
   D-Glyceraldehyde [extracellular] <-> D-Glyceraldehyde [periplasm]
   Genes: phoE [STM0320] or ompF [STM0999] or ompN [STM1473] or ompC [STM2267]

126. Glycine betaine transport via diffusion extracellular to periplasm
   Glycine-betaine [extracellular] <-> Glycine-betaine [periplasm]
   Genes: phoE [STM0320] or ompF [STM0999] or ompN [STM1473] or ompC [STM2267]

127. Glycerol 2 phosphate transport via diffusion extracellular to periplasm
   Glycerol-2-phosphate [extracellular] <-> Glycerol-2-phosphate [periplasm]
   Genes: phoE [STM0320] or ompF [STM0999] or ompN [STM1473] or ompC [STM2267]

128. Glycerol 3 phosphate transport via diffusion extracellular to periplasm
   Glycerol-3-phosphate [extracellular] <-> Glycerol-3-phosphate [periplasm]
   Genes: phoE [STM0320] or ompF [STM0999] or ompN [STM1473] or ompC [STM2267]

129. D glycerate transport via diffusion extracellular to periplasm
   R-Glycerate [extracellular] <-> R-Glycerate [periplasm]
   Genes: phoE [STM0320] or ompF [STM0999] or ompN [STM1473] or ompC [STM2267]

130. glycolate transport via diffusion extracellular to periplasm
   Glycolate [extracellular] <-> Glycolate [periplasm]
   Genes: phoE [STM0320] or ompF [STM0999] or ompN [STM1473] or ompC [STM2267]

131. glycerol transport via diffusion extracellular to periplasm
   Glycerol [extracellular] <-> Glycerol [periplasm]
   Genes: phoE [STM0320] or ompF [STM0999] or ompN [STM1473] or ompC [STM2267]

132. Glycine transport via diffusion extracellular to periplasm
   Glycine [extracellular] <-> Glycine [periplasm]
   Genes: phoE [STM0320] or ompF [STM0999] or ompN [STM1473] or ompC [STM2267]

133. GMP transport via diffusion extracellular to periplasm
   GMP [extracellular] <-> GMP [periplasm]
   Genes: phoE [STM0320] or ompF [STM0999] or ompN [STM1473] or ompC [STM2267]

Subsystem: Transport Outer Membrane Porin